One subsystem of 1496.5450.PATRIC.KEGGprot.bhi (csbl/cdifficile_diet_interactions), a genome-scale metabolic model of an organism or community that the file does not name: 3 reactions and 3 genes.
The model file names no subsystems; reactions are grouped by the subsystem or pathway that their identifiers have in BiGG, VMH, KEGG or MetaCyc, so a group may be only a fragment of its pathway.
Identifiers like pla:Plav_2252 are KEGG genes, often of other species, which seem to stand in for this genome's matching genes.

1. 5-fluoromuconolactone lactonohydrolase, EC 3.1.1.45
   5-Fluoromuconolactone + H2O <=> F- + 2 H+ + Maleylacetate  (cytosol)
   Genes: pla:Plav_2252 or mgy:MGMSRv2__3679

2. 4-fluoromuconolactone lactonohydrolase, EC 3.1.1.45
   4-Fluoromuconolactone + H2O <=> 2 H+ + F- + Maleylacetate  (cytosol)
   Genes: pla:Plav_2252 or mgy:MGMSRv2__3679

3. 4-fluoromuconolactone lyase (decyclizing), EC 5.5.1.1
   4-Fluoromuconolactone => 3-Fluoro-cis,cis-muconate + H+  (cytosol)
   Genes: bkw:BkAM31D_16425

Genes: pla:Plav_2252, mgy:MGMSRv2__3679, bkw:BkAM31D_16425

Subsystem: Fluorobenzoate degradation